KBase model GCF_000819565.1: Arginine and proline metabolism
Organism: Celeribacter indicus
24 reactions and 30 genes.
The model file names no subsystems; reactions are grouped by the subsystem or pathway that their identifiers have in BiGG, VMH, KEGG or MetaCyc, so a group may be only a fragment of its pathway.

- H2O + L-Arginine → NH3 + Citrulline in the cytosol. L-Arginine iminohydrolase (EC 3.5.3.6), encoded by P73_RS18840.
- 2-Oxoglutarate + N-Acetylornithine ⇌ L-Glutamate + 2-Acetamido-5-oxopentanoate in the cytosol. N2-Acetyl-L-ornithine:2-oxoglutarate aminotransferase (EC 2.6.1.11), encoded by P73_RS04345.
- ATP + L-Glutamate ⇌ ADP + L-Glutamyl 5-phosphate in the cytosol. ATP:L-glutamate 5-phosphotransferase (EC 2.7.2.11), encoded by P73_RS11655.
- NADPH + H+ + L-Glutamyl 5-phosphate → NADP + Phosphate + L-Glutamate5-semialdehyde in the cytosol. L-glutamate-5-semialdehyde:NADP+ 5-oxidoreductase (phosphorylating) (EC 1.2.1.41), encoded by P73_RS11660.
- L-Glutamate5-semialdehyde → H2O + H+ + 1-Pyrroline-5-carboxylate in the cytosol. L-glutamate 5-semialdehyde dehydratase (spontaneous), no gene assigned.
- FAD + L-Proline ⇌ FADH2 + 1-Pyrroline-5-carboxylate in the cytosol. Proline dehydrogenase (EC 1.5.99.8), encoded by P73_RS05905.
- NADP + L-Proline ⇌ NADPH + 2 H+ + 1-Pyrroline-5-carboxylate in the cytosol. L-Proline:NADP+ 5-oxidoreductase (EC 1.5.1.2), encoded by P73_RS18230.
- NAD + L-Proline ⇌ NADH + 2 H+ + 1-Pyrroline-5-carboxylate in the cytosol. L-Proline:NAD+ 5-oxidoreductase (EC 1.5.1.2), encoded by P73_RS18230.
- H2O + NAD + L-Glutamate5-semialdehyde → NADH + L-Glutamate + 2 H+ in the cytosol. L-Glutamate 5-semialdehyde:NAD+ oxidoreductase (EC 1.2.1.88, 1.5.1.12), encoded by P73_RS05905.
- Acetyl-CoA + L-Glutamate → CoA + H+ + N-Acetyl-L-glutamate in the cytosol. Acetyl-CoA:L-glutamate N-acetyltransferase (EC 2.3.1.1), encoded by P73_RS01325.
- L-Glutamate + N-Acetylornithine ⇌ Ornithine + N-Acetyl-L-glutamate in the cytosol. N2-Acetyl-L-ornithine:L-glutamate N-acetyltransferase (EC 2.3.1.35), encoded by P73_RS01325.
- Ornithine → NH3 + L-Proline in the cytosol. L-ornithine ammonia-lyase (cyclizing; L-proline-forming) (EC 4.3.1.12), encoded by P73_RS05860 and P73_RS21785.
- H2O + N-Acetylornithine ⇌ Acetate + Ornithine in the cytosol. N2-Acetyl-L-ornithine amidohydrolase (EC 3.5.1.14, 3.5.1.16), encoded by P73_RS05825.
- Ornithine + Carbamoylphosphate → Phosphate + H+ + Citrulline in the cytosol. Carbamoyl-phosphate:L-ornithine carbamoyltransferase (EC 2.1.3.3), encoded by P73_RS04350 and P73_RS18835.
- Ornithine + H+ → CO2 + Putrescine in the cytosol. L-ornithine carboxy-lyase (putrescine-forming) (EC 4.1.1.17), no gene assigned.
- ATP + N-Acetyl-L-glutamate ⇌ ADP + n-acetylglutamyl-phosphate in the cytosol. ATP:N-acetyl-L-glutamate 5-phosphotransferase (EC 2.7.2.8), encoded by P73_RS03520.
- NADPH + H+ + n-acetylglutamyl-phosphate → NADP + Phosphate + 2-Acetamido-5-oxopentanoate in the cytosol. N-acetyl-L-glutamate-5-semialdehyde:NADP+ 5-oxidoreductase (phosphrylating) (EC 1.2.1.38), encoded by P73_RS07995.
- H2O + 4-Guanidinobutanamide → NH3 + 4-Guanidinobutanoate in the cytosol. 4-Guanidinobutanamide amidohydrolase (EC 3.5.1.4), encoded by P73_RS01275.
- H2O + L-Arginine → Ornithine + Urea in the cytosol. L-Arginine amidinohydrolase (EC 3.5.3.1), encoded by P73_RS12885.
- FAD + trans-4-Hydroxy-L-proline ⇌ FADH2 + 3-Hydroxy-L-1-pyrroline-5-carboxylate in the cytosol. trans-4-Hydroxy-L-proline:(acceptor) oxidoreductase (EC 1.5.-.-), encoded by P73_RS05905.
- H2O + Agmatine → Urea + Putrescine in the cytosol. Agmatine amidinohydrolase (EC 3.5.3.11), encoded by P73_RS13465.
- H2O + NADP + 4-Aminobutanal → NADPH + 2 H+ + GABA in the cytosol. 4-Aminobutyraldehyde:NAD+ oxidoreductase (EC 1.2.1.3), encoded by P73_RS22690 and P73_RS06875 and P73_RS04025 and P73_RS23935 and P73_RS02595 and P73_RS22645 and P73_RS11930 and P73_RS22515 and P73_RS12900 and P73_RS01695 and P73_RS21285.
- H2O + NAD + 4-Aminobutanal → NADH + 2 H+ + GABA in the cytosol. 4-aminobutanal:NAD+ 1-oxidoreductase (EC 1.2.1.-, 1.2.1.19, 1.2.1.3), encoded by P73_RS22690 and P73_RS06875 and P73_RS23935 and P73_RS02595 and P73_RS04025 and P73_RS22645 and P73_RS11930 and P73_RS22515 and P73_RS12900 and P73_RS01695 and P73_RS21285.
- H2O + 3 H+ + Allophanate → 2 CO2 + 2 NH3 in the cytosol. Urea-1-carboxylate amidohydrolase (EC 3.5.1.54), encoded by P73_RS15605 and P73_RS15600.